One subsystem of Path2Models BMID000000142510, a genome-scale metabolic model of Simiduia agarivorans (strain DSM 21679 / JCM 13881 / BCRC 17597 / SA1): 15 reactions and 16 genes.
The model assigns no subsystems; reactions are grouped by the KEGG pathway of their KEGG reaction, so a group may be only a fragment of its pathway. Arrows are two-way because the pipeline did not curate directions.

1. 4-imidazolone-5-propanoate amidohydrolase, EC 3.5.2.7
   H(+) + H2O + 4-Imidazolone-5-propanoate <=> H(+) + N-formimidoyl-L-glutamate(1-)  (intracellular)
   Genes: M5M_03830

2. N-Formimino-L-glutamate formiminohydrolase, EC 3.5.3.8
   H2O + N-formimidoyl-L-glutamate(1-) <=> formamide + L-glutamate  (intracellular)
   Genes: M5M_03835

3. 5-Amino-2-oxopentanoate:2-oxoglutarate aminotransferase, EC 2.6.1.9
   3-(imidazol-4-yl)-2-oxopropyl phosphate(2-) + L-glutamate <=> L-histidinol phosphate(1-) + 2-oxoglutarate  (intracellular)
   Genes: M5M_17230

4. R04558, EC 2.4.2.-, 4.1.3.-
   H(+) + D-erythro-1-(imidazol-4-yl)glycerol 3-phosphate(2-) + 5-amino-1-(5-phospho-D-ribosyl)imidazole-4-carboxamide(2-) + L-glutamate <=> 5-[(5-phospho-1-deoxy-D-ribulos-1-ylimino)methylamino]-1-(5-phospho-D-ribosyl)imidazole-4-carboxamide + L-glutamine zwitterion  (intracellular)
   Genes: M5M_14290 or M5M_14280

5. N-(5'-Phospho-D-ribosylformimino)-5-amino-1- (5''-phospho-D-ribosyl)-4-imidazolecarboxamide ketol-isomerase, EC 5.3.1.16
   1-(5-phospho-D-ribosyl)-5-[(5-phospho-D-ribosylamino)methylideneamino]imidazole-4-carboxamide(4-) <=> 5-[(5-phospho-1-deoxy-D-ribulos-1-ylimino)methylamino]-1-(5-phospho-D-ribosyl)imidazole-4-carboxamide  (intracellular)
   Genes: M5M_14285

6. 5-Formiminotetrahydrofolate:L-glutamate N-formiminotransferase, EC 2.1.2.5, 4.3.1.4
   L-glutamate + 5-formimidoyltetrahydrofolate(2-) <=> N-formimidoyl-L-glutamate(1-) + (6S)-5,6,7,8-tetrahydrofolate  (intracellular)
   Genes: M5M_03835

7. 4,5-Dihydro-4-oxo-5-imidazolepropanoate hydro-lyase, EC 4.2.1.49
   H(+) + 4-Imidazolone-5-propanoate <=> H(+) + H2O + trans-urocanate  (intracellular)
   Genes: M5M_01515

8. L-histidine ammonia-lyase (urocanate-forming), EC 4.3.1.3
   NH4(+) + trans-urocanate <=> L-histidine zwitterion  (intracellular)
   Genes: M5M_01520 or M5M_06960

9. L-histidinal:NAD+ oxidoreductase, EC 1.1.1.23
   H2O + L-histidinal + NAD(+) <=> 2 H(+) + NADH(2-) + L-histidine zwitterion  (intracellular)
   Genes: M5M_17605

10. L-Histidinol:NAD+ oxidoreductase, EC 1.1.1.23
   H(+) + NADH(2-) + L-histidinal <=> L-histidinol(1+) + NAD(+)  (intracellular)
   Genes: M5M_17605

11. N-Methylhistamine:oxygen oxidoreductase (deaminating) (copper-containing), EC 1.4.3.4
   H2O + N(tele)-methylhistaminium + dioxygen <=> NH4(+) + hydrogen peroxide + 1-methylimidazole-4-acetaldehyde  (intracellular)
   Genes: M5M_13340

12. 1-(5-phospho-D-ribosyl)-ATP:diphosphate phospho-alpha-D-ribosyl-transferase, EC 2.4.2.17
   ATP + 5-phosphoribosyl diphosphate <=> diphosphate(3-) + 1-(5-phospho-D-ribosyl)-ATP  (intracellular)
   Genes: M5M_15375 or M5M_17600

13. Phosphoribosyl-ATP pyrophosphohydrolase, EC 3.6.1.31
   H(+) + diphosphate(3-) + 1-(5-phosphoribosyl)-5'-AMP <=> 1-(5-phospho-D-ribosyl)-ATP + H2O  (intracellular)
   Genes: M5M_14630

14. D-erythro-1-(Imidazol-4-yl)glycerol 3-phosphate hydro-lyase, EC 4.2.1.19
   3-(imidazol-4-yl)-2-oxopropyl phosphate(2-) + H2O <=> D-erythro-1-(imidazol-4-yl)glycerol 3-phosphate(2-)  (intracellular)
   Genes: M5M_14275

15. 1-(5-phospho-D-ribosyl)-AMP 1,6-hydrolase, EC 3.5.4.19
   1-(5-phospho-D-ribosyl)-5-[(5-phospho-D-ribosylamino)methylideneamino]imidazole-4-carboxamide(4-) <=> 1-(5-phosphoribosyl)-5'-AMP + H2O  (intracellular)
   Genes: M5M_14635

Subsystem: Histidine metabolism